EMBL GEMs Kandleria vitulina DSM 20405: Nucleotides and nucleic acids
Organism: Kandleria vitulina DSM 20405
7 reactions and 3 genes.
The model file names no subsystems; reactions are grouped by the subsystem or pathway that their identifiers have in BiGG, VMH, KEGG or MetaCyc, so a group may be only a fragment of its pathway.

1. Deoxycytidine kinase, EC 2.7.1.145, 2.7.1.213, 2.7.1.74
   ATP + Deoxycytidine -> ADP + DCMP + H+  (cytosol)
   Genes: WP_031589988.1

2. NAD kinase  GTP, EC 2.7.1.23
   GTP + Nicotinamide adenine dinucleotide -> GDP + H+ + Nicotinamide adenine dinucleotide phosphate  (cytosol)
   Genes: WP_029071062.1

3. NAD kinase  dATP, EC 2.7.1.23
   DATP + Nicotinamide adenine dinucleotide -> DADP + H+ + Nicotinamide adenine dinucleotide phosphate  (cytosol)
   Genes: WP_029071062.1

4. NAD kinase  dGTP, EC 2.7.1.23
   DGTP + Nicotinamide adenine dinucleotide -> DGDP + H+ + Nicotinamide adenine dinucleotide phosphate  (cytosol)
   Genes: WP_029071062.1

5. NAD kinase  dCTP, EC 2.7.1.23
   DCTP + Nicotinamide adenine dinucleotide -> DCDP + H+ + Nicotinamide adenine dinucleotide phosphate  (cytosol)
   Genes: WP_029071062.1

6. NAD kinase  dTTP, EC 2.7.1.23
   DTTP + Nicotinamide adenine dinucleotide -> DTDP + H+ + Nicotinamide adenine dinucleotide phosphate  (cytosol)
   Genes: WP_029071062.1

7. Phosphoribosylaminoimidazole synthetase, EC 6.3.3.1
   ATP + 2-(Formamido)-N1-(5-phospho-D-ribosyl)acetamidine -> ADP + 5-amino-1-(5-phospho-D-ribosyl)imidazole + H+ + Phosphate  (cytosol)
   Genes: WP_029070124.1

Genes: WP_031589988.1, WP_029071062.1, WP_029070124.1